Mismatch repair - Limnohabitans sp. 103DPR2
KEGG pathway lim03430
Organism: Limnohabitans sp. 103DPR2 (Prokaryotes > Bacteria > Betaproteobacteria > Limnohabitans)
Genes are placed on KEGG's reference pathway by orthology. The organism may not use every step.
Class: Genetic Information Processing > Replication and repair

## Genes
mutS (L103DPR2_01342): DNA mismatch repair protein MutS [K03555]
mutL (L103DPR2_01397): DNA mismatch repair protein MutL [K03572]
uvrD (L103DPR2_01183): DNA helicase II [K03657; EC 5.6.2.4]
xseA (L103DPR2_01863): Exodeoxyribonuclease 7 large subunit [K03601; EC 3.1.11.6]
xseB (L103DPR2_01238): Exodeoxyribonuclease 7 small subunit [K03602; EC 3.1.11.6]
recJ (L103DPR2_02511): Single-stranded-DNA-specific exonuclease RecJ [K07462; EC 3.1.-.-]
ssb (L103DPR2_00147): Single-stranded DNA-binding protein [K03111]
dnaE (L103DPR2_02238): DNA polymerase III subunit alpha [K02337; EC 2.7.7.7]
dnaN (L103DPR2_00222): DNA polymerase III subunit beta [K02338; EC 2.7.7.7]
dnaX (L103DPR2_01536): DNA polymerase III subunit tau [K02343; EC 2.7.7.7]
holA (L103DPR2_00119): DNA polymerase III subunit delta [K02340; EC 2.7.7.7]
holB (L103DPR2_01782): DNA polymerase III subunit delta' [K02341; EC 2.7.7.7]
polC (L103DPR2_01322): DNA polymerase III PolC-type [K02342; EC 2.7.7.7]
dnaQ (L103DPR2_01596): DNA polymerase III subunit epsilon [K02342; EC 2.7.7.7]
holC (L103DPR2_01738): DNA polymerase III subunit chi [K02339; EC 2.7.7.7]
ligA_3 (L103DPR2_01730): DNA ligase [K01972; EC 6.5.1.2]
